Nicotinate and nicotinamide metabolism in Klebsiella pneumoniae
Subsystem of 573.0 (lanl/friendlyNets), a genome-scale metabolic model of Klebsiella pneumoniae. It holds 18 reactions and 21 genes.
The model file names no subsystems; reactions are grouped by the subsystem or pathway that their identifiers have in BiGG, VMH, KEGG or MetaCyc, so a group may be only a fragment of its pathway.

reaction | equation | compartment | EC | gene rule | PMID
rxn00076_c0: NAD+ phosphohydrolase | H2O + NAD → AMP + 2 H+ + Nicotinamide ribonucleotide | cytosol | 3.6.1.22, 3.6.1.9 | WP_002884327.1 | -
rxn01670_c0: Nicotinamide ribonucleotide phosphohydrolase | H2O + Nicotinamide ribonucleotide → N-Ribosylnicotinamide + Phosphate | cytosol | 3.1.3.5 | WP_002882946.1 or WP_269676074.1 or WP_004151745.1 or WP_002915109.1 | -
rxn01646_c0: N-Ribosylnicotinamide:orthophosphate ribosyltransferase | Phosphate + N-Ribosylnicotinamide ⇌ H+ + Nicotinamide + Ribose 1-phosphate | cytosol | 2.4.2.1 | WP_002887789.1 | -
rxn00938_c0: Nicotinamide amidohydrolase | Nicotinamide + H2O → Niacin + NH3 | cytosol | 3.5.1.19, 3.5.1.4 | WP_002901282.1 | -
rxn08981_c0: nicotinic acid mononucleotide pyrophosphorylase | H2O + ATP + PRPP + Niacin → ADP + Phosphate + PPi + H+ + Nicotinate ribonucleotide | cytosol | 2.4.2.11, 6.3.4.21 | WP_002898217.1 | -
rxn02400_c0: Nicotinate D-ribonucleotide phosphohydrolase | Nicotinate ribonucleotide + H2O → Nicotinate D-ribonucleoside + Phosphate | cytosol | 3.1.3.5 | WP_002882946.1 or WP_269676074.1 or WP_002915109.1 or WP_002913839.1 or WP_002915109.1 or WP_004150419.1 | -
rxn01647_c0: Nicotinate D-ribonucleoside:orthophosphate ribosyltransferase | Phosphate + Nicotinate D-ribonucleoside ⇌ H+ + Niacin + Ribose 1-phosphate | cytosol | 2.4.2.1 | WP_002887789.1 | -
rxn01265_c0: Nicotinate D-ribonucleotide:diphosphate phosphoribosyltransferase | PPi + Nicotinate ribonucleotide ⇌ PRPP + Niacin | cytosol | 2.4.2.11 | WP_002898217.1 | -
rxn02402_c0: Nicotinate-nucleotide:pyrophosphate phosphoribosyltransferase (carboxylating) | H+ + PRPP + Quinolinate → CO2 + PPi + Nicotinate ribonucleotide | cytosol | 2.4.2.19 | WP_002888684.1 | -
rxn01669_c0: Nicotinamide-D-ribonucleotide amidohydrolase | H2O + Nicotinamide ribonucleotide ⇌ NH3 + Nicotinate ribonucleotide | cytosol | 3.5.1.42 | WP_002914771.1 | -
rxn02155_c0: ATP:nicotinamide-nucleotide adenylyltransferase | ATP + Nicotinate ribonucleotide ⇌ Deamido-NAD + PPi | cytosol | 2.7.7.1, 2.7.7.18 | WP_004176879.1 | -
rxn00138_c0: deamido-NAD+:ammonia ligase (AMP-forming) | ATP + NH3 + Deamido-NAD → NAD + PPi + AMP + 2 H+ | cytosol | 6.3.1.5, 6.3.5.1 | WP_004151921.1 | -
rxn01671_c0: ATP:N-ribosylnicotinamide 5'-phosphotransferase | ATP + N-Ribosylnicotinamide → ADP + H+ + Nicotinamide ribonucleotide | cytosol | 2.7.1.22 | WP_002887802.1 | -
rxn00105_c0: ATP:nicotinamide-nucleotide adenylyltransferase | ATP + Nicotinamide ribonucleotide → NAD + PPi | cytosol | 2.7.7.1, 2.7.7.18 | WP_004176879.1 or WP_002887802.1 | -
rxn00083_c0: NADPH:NAD+ oxidoreductase (B-specific) | NAD + NADPH ⇌ NADH + NADP | cytosol | 1.6.1.1, 1.6.1.2, 1.6.1.3 | WP_002903386.1 or WP_002883016.1 or WP_004148265.1 or WP_004148265.1 | -
rxn00077_c0: ATP:NAD+ 2'-phosphotransferase | ATP + NAD → NADP + ADP + H+ | cytosol | 2.7.1.23 | WP_002914158.1 | -
rxn00338_c0: L-aspartate:oxygen oxidoreductase | O2 + L-Aspartate → H2O2 + H+ + Iminoaspartate | cytosol | 1.4.3.16 | WP_002914076.1 | -
rxn02988_c0: glycerone phosphate:iminosuccinate alkyltransferase (cyclizing) | Iminoaspartate + Glycerone-phosphate → Quinolinate + 2 H2O + Phosphate | cytosol | 2.5.1.72 | WP_002895074.1 | -

Genes: WP_002895074.1, WP_002882946.1, WP_269676074.1, WP_002915109.1, WP_002913839.1, WP_004150419.1, WP_004151745.1, WP_002914771.1, WP_002888684.1, WP_002901282.1, WP_004176879.1, WP_002887789.1, WP_002887802.1, WP_002898217.1, WP_002884327.1, WP_002903386.1, WP_002883016.1, WP_004148265.1, WP_002914158.1, WP_002914076.1, WP_004151921.1